Metabolic pathways - Falco rusticolus (gyrfalcon) (part 1 of 8)
KEGG pathway frs01100
Organism: Falco rusticolus (gyrfalcon) (Eukaryotes > Animals > Birds > Falconiformes)
Genes are placed on KEGG's reference pathway by orthology. The organism may not use every step.
Only part of this genome's gene assignments is listed here.
Class: Pathway map

## Fatty acid biosynthesis, elongation (module M00083, complete in this genome)
1. Acetyl-[acyl-carrier protein] + Malonyl-[acyl-carrier protein] <=> Acetoacetyl-[acp]. Acetyl-[acyl-carrier protein] + Malonyl-[acyl-carrier protein] <=> Acetoacetyl-[acp] + CO2 + Acyl-carrier protein (R04355, EC 2.3.1.179, 2.3.1.85). Catalysed by fatty acid synthase, animal type: FASN (119154590); 3-oxoacyl-[acyl-carrier-protein] synthase II: OXSM (119147348).
2. Acetoacetyl-[acp] <=> (3R)-3-Hydroxybutanoyl-[acyl-carrier protein]. (3R)-3-Hydroxybutanoyl-[acyl-carrier protein] + NADP+ <=> Acetoacetyl-[acp] + NADPH + H+ (R04533, EC 2.3.1.85). Catalysed by fatty acid synthase, animal type: FASN.
3. (3R)-3-Hydroxybutanoyl-[acyl-carrier protein] <=> But-2-enoyl-[acyl-carrier protein]. (3R)-3-Hydroxybutanoyl-[acyl-carrier protein] <=> But-2-enoyl-[acyl-carrier protein] + H2O (R04428, EC 2.3.1.85, 4.2.1.-). Catalysed by fatty acid synthase, animal type: FASN; 3-hydroxyacyl-thioester dehydratase, animal type: HTD2 (119146460).
4. But-2-enoyl-[acyl-carrier protein] <=> Butyryl-[acp]. Butyryl-[acp] + NADP+ <=> But-2-enoyl-[acyl-carrier protein] + NADPH + H+ (R04430, EC 2.3.1.85, 1.3.1.-). Catalysed by fatty acid synthase, animal type: FASN; mitochondrial enoyl-[acyl-carrier protein] reductase / trans-2-enoyl-CoA reductase: MECR (119145185).
5. Butyryl-[acp] + Malonyl-[acyl-carrier protein] <=> 3-Oxohexanoyl-[acp]. Butyryl-[acp] + Malonyl-[acyl-carrier protein] <=> 3-Oxohexanoyl-[acp] + CO2 + Acyl-carrier protein (R04952, EC 2.3.1.179, 2.3.1.85). Catalysed by fatty acid synthase, animal type: FASN; 3-oxoacyl-[acyl-carrier-protein] synthase II: OXSM.
6. 3-Oxohexanoyl-[acp] <=> (3R)-3-Hydroxyhexanoyl-[acyl-carrier protein]. (3R)-3-Hydroxyhexanoyl-[acyl-carrier protein] + NADP+ <=> 3-Oxohexanoyl-[acp] + NADPH + H+ (R04953, EC 2.3.1.85). Catalysed by fatty acid synthase, animal type: FASN.
7. (3R)-3-Hydroxyhexanoyl-[acyl-carrier protein] <=> trans-Hex-2-enoyl-[acp]. (3R)-3-Hydroxyhexanoyl-[acyl-carrier protein] <=> trans-Hex-2-enoyl-[acp] + H2O (R04954, EC 2.3.1.85, 4.2.1.-). Catalysed by fatty acid synthase, animal type: FASN; 3-hydroxyacyl-thioester dehydratase, animal type: HTD2.
8. trans-Hex-2-enoyl-[acp] <=> Hexanoyl-[acp]. Hexanoyl-[acp] + NADP+ <=> trans-Hex-2-enoyl-[acp] + NADPH + H+ (R04956, EC 2.3.1.85, 1.3.1.-). Catalysed by fatty acid synthase, animal type: FASN; mitochondrial enoyl-[acyl-carrier protein] reductase / trans-2-enoyl-CoA reductase: MECR.
9. Hexanoyl-[acp] + Malonyl-[acyl-carrier protein] <=> 3-Oxooctanoyl-[acp]. Hexanoyl-[acp] + Malonyl-[acyl-carrier protein] <=> 3-Oxooctanoyl-[acp] + CO2 + Acyl-carrier protein (R04957, EC 2.3.1.179, 2.3.1.85). Catalysed by fatty acid synthase, animal type: FASN; 3-oxoacyl-[acyl-carrier-protein] synthase II: OXSM.
10. 3-Oxooctanoyl-[acp] <=> (3R)-3-Hydroxyoctanoyl-[acyl-carrier protein]. (3R)-3-Hydroxyoctanoyl-[acyl-carrier protein] + NADP+ <=> 3-Oxooctanoyl-[acp] + NADPH + H+ (R04536, EC 2.3.1.85). Catalysed by fatty acid synthase, animal type: FASN.
11. (3R)-3-Hydroxyoctanoyl-[acyl-carrier protein] <=> trans-Oct-2-enoyl-[acp]. (3R)-3-Hydroxyoctanoyl-[acyl-carrier protein] <=> trans-Oct-2-enoyl-[acp] + H2O (R04537, EC 2.3.1.85, 4.2.1.-). Catalysed by fatty acid synthase, animal type: FASN; 3-hydroxyacyl-thioester dehydratase, animal type: HTD2.
12. trans-Oct-2-enoyl-[acp] <=> Octanoyl-[acp]. Octanoyl-[acp] + NADP+ <=> trans-Oct-2-enoyl-[acp] + NADPH + H+ (R04959, EC 2.3.1.85, 1.3.1.-). Catalysed by fatty acid synthase, animal type: FASN; mitochondrial enoyl-[acyl-carrier protein] reductase / trans-2-enoyl-CoA reductase: MECR.
13. Octanoyl-[acp] + Malonyl-[acyl-carrier protein] <=> 3-Oxodecanoyl-[acp]. Octanoyl-[acp] + Malonyl-[acyl-carrier protein] <=> 3-Oxodecanoyl-[acp] + CO2 + Acyl-carrier protein (R04960, EC 2.3.1.179, 2.3.1.85). Catalysed by fatty acid synthase, animal type: FASN; 3-oxoacyl-[acyl-carrier-protein] synthase II: OXSM.
14. 3-Oxodecanoyl-[acp] <=> (3R)-3-Hydroxydecanoyl-[acyl-carrier protein]. (3R)-3-Hydroxydecanoyl-[acyl-carrier protein] + NADP+ <=> 3-Oxodecanoyl-[acp] + NADPH (R04534, EC 2.3.1.85). Catalysed by fatty acid synthase, animal type: FASN.
15. (3R)-3-Hydroxydecanoyl-[acyl-carrier protein] <=> trans-Dec-2-enoyl-[acp]. (3R)-3-Hydroxydecanoyl-[acyl-carrier protein] <=> trans-Dec-2-enoyl-[acp] + H2O (R04535, EC 2.3.1.85, 4.2.1.-). Catalysed by fatty acid synthase, animal type: FASN; 3-hydroxyacyl-thioester dehydratase, animal type: HTD2.
16. trans-Dec-2-enoyl-[acp] <=> Decanoyl-[acp]. Decanoyl-[acp] + NADP+ <=> trans-Dec-2-enoyl-[acp] + NADPH + H+ (R04962, EC 2.3.1.85, 1.3.1.-). Catalysed by fatty acid synthase, animal type: FASN; mitochondrial enoyl-[acyl-carrier protein] reductase / trans-2-enoyl-CoA reductase: MECR.
17. Decanoyl-[acp] + Malonyl-[acyl-carrier protein] <=> 3-Oxododecanoyl-[acp]. Decanoyl-[acp] + Malonyl-[acyl-carrier protein] <=> 3-Oxododecanoyl-[acp] + CO2 + Acyl-carrier protein (R04963, EC 2.3.1.179, 2.3.1.85). Catalysed by fatty acid synthase, animal type: FASN; 3-oxoacyl-[acyl-carrier-protein] synthase II: OXSM.
18. 3-Oxododecanoyl-[acp] <=> (3R)-3-Hydroxydodecanoyl-[acyl-carrier protein]. (3R)-3-Hydroxydodecanoyl-[acyl-carrier protein] + NADP+ <=> 3-Oxododecanoyl-[acp] + NADPH + H+ (R04964, EC 2.3.1.85). Catalysed by fatty acid synthase, animal type: FASN.
19. (3R)-3-Hydroxydodecanoyl-[acyl-carrier protein] <=> trans-Dodec-2-enoyl-[acp]. (3R)-3-Hydroxydodecanoyl-[acyl-carrier protein] <=> trans-Dodec-2-enoyl-[acp] + H2O (R04965, EC 2.3.1.85, 4.2.1.-). Catalysed by fatty acid synthase, animal type: FASN; 3-hydroxyacyl-thioester dehydratase, animal type: HTD2.
20. trans-Dodec-2-enoyl-[acp] <=> Dodecanoyl-[acyl-carrier protein]. Dodecanoyl-[acyl-carrier protein] + NADP+ <=> trans-Dodec-2-enoyl-[acp] + NADPH + H+ (R04725, EC 2.3.1.85, 1.3.1.-). Catalysed by fatty acid synthase, animal type: FASN; mitochondrial enoyl-[acyl-carrier protein] reductase / trans-2-enoyl-CoA reductase: MECR.
21. Dodecanoyl-[acyl-carrier protein] + Malonyl-[acyl-carrier protein] <=> 3-Oxotetradecanoyl-[acp]. Dodecanoyl-[acyl-carrier protein] + Malonyl-[acyl-carrier protein] <=> 3-Oxotetradecanoyl-[acp] + CO2 + Acyl-carrier protein (R04726, EC 2.3.1.179, 2.3.1.85). Catalysed by fatty acid synthase, animal type: FASN; 3-oxoacyl-[acyl-carrier-protein] synthase II: OXSM.
22. 3-Oxotetradecanoyl-[acp] <=> (3R)-3-Hydroxytetradecanoyl-[acyl-carrier protein]. (3R)-3-Hydroxytetradecanoyl-[acyl-carrier protein] + NADP+ <=> 3-Oxotetradecanoyl-[acp] + NADPH + H+ (R04566, EC 2.3.1.85). Catalysed by fatty acid synthase, animal type: FASN.
23. (3R)-3-Hydroxytetradecanoyl-[acyl-carrier protein] <=> trans-Tetradec-2-enoyl-[acp]. (3R)-3-Hydroxytetradecanoyl-[acyl-carrier protein] <=> trans-Tetradec-2-enoyl-[acp] + H2O (R04568, EC 2.3.1.85, 4.2.1.-). Catalysed by fatty acid synthase, animal type: FASN; 3-hydroxyacyl-thioester dehydratase, animal type: HTD2.
24. trans-Tetradec-2-enoyl-[acp] <=> Tetradecanoyl-[acp]. Tetradecanoyl-[acp] + NADP+ <=> trans-Tetradec-2-enoyl-[acp] + NADPH + H+ (R04967, EC 2.3.1.85, 1.3.1.-). Catalysed by fatty acid synthase, animal type: FASN; mitochondrial enoyl-[acyl-carrier protein] reductase / trans-2-enoyl-CoA reductase: MECR.
25. Tetradecanoyl-[acp] + Malonyl-[acyl-carrier protein] <=> 3-Oxohexadecanoyl-[acp]. Tetradecanoyl-[acp] + Malonyl-[acyl-carrier protein] <=> 3-Oxohexadecanoyl-[acp] + CO2 + Acyl-carrier protein (R04968, EC 2.3.1.179, 2.3.1.85). Catalysed by fatty acid synthase, animal type: FASN; 3-oxoacyl-[acyl-carrier-protein] synthase II: OXSM.
26. 3-Oxohexadecanoyl-[acp] <=> (3R)-3-Hydroxypalmitoyl-[acyl-carrier protein]. (3R)-3-Hydroxypalmitoyl-[acyl-carrier protein] + NADP+ <=> 3-Oxohexadecanoyl-[acp] + NADPH + H+ (R04543, EC 2.3.1.85). Catalysed by fatty acid synthase, animal type: FASN.
27. (3R)-3-Hydroxypalmitoyl-[acyl-carrier protein] <=> trans-Hexadec-2-enoyl-[acp]. (3R)-3-Hydroxypalmitoyl-[acyl-carrier protein] <=> trans-Hexadec-2-enoyl-[acp] + H2O (R04544, EC 2.3.1.85, 4.2.1.-). Catalysed by fatty acid synthase, animal type: FASN; 3-hydroxyacyl-thioester dehydratase, animal type: HTD2.
28. trans-Hexadec-2-enoyl-[acp] <=> Hexadecanoyl-[acp]. Hexadecanoyl-[acp] + NADP+ <=> trans-Hexadec-2-enoyl-[acp] + NADPH + H+ (R04970, EC 2.3.1.85, 1.3.1.-). Catalysed by fatty acid synthase, animal type: FASN; mitochondrial enoyl-[acyl-carrier protein] reductase / trans-2-enoyl-CoA reductase: MECR.

## beta-Oxidation (module M00087, complete in this genome)
1. Palmitoyl-CoA <=> trans-Hexadec-2-enoyl-CoA. Palmitoyl-CoA + FAD <=> trans-Hexadec-2-enoyl-CoA + FADH2 (R01279, EC 1.3.3.6). Catalysed by acyl-CoA oxidase: ACOX3 (119147098), ACOX1 (119157609).
2. trans-Hexadec-2-enoyl-CoA <=> (S)-3-Hydroxyhexadecanoyl-CoA. (S)-3-Hydroxyhexadecanoyl-CoA <=> trans-Hexadec-2-enoyl-CoA + H2O (R04738, EC 4.2.1.17). Catalysed by enoyl-CoA hydratase: ECHS1 (119153218); enoyl-CoA hydratase / 3-hydroxyacyl-CoA dehydrogenase / 3,2-trans-enoyl-CoA isomerase: EHHADH (119157033); enoyl-CoA hydratase / long-chain 3-hydroxyacyl-CoA dehydrogenase: HADHA (119149518).
3. (S)-3-Hydroxyhexadecanoyl-CoA <=> 3-Oxopalmitoyl-CoA. (S)-3-Hydroxyhexadecanoyl-CoA + NAD+ <=> 3-Oxopalmitoyl-CoA + NADH + H+ (R04737, EC 1.1.1.211, 1.1.1.35). Catalysed by 3-hydroxyacyl-CoA dehydrogenase: HADH (119144900); enoyl-CoA hydratase / 3-hydroxyacyl-CoA dehydrogenase / 3,2-trans-enoyl-CoA isomerase: EHHADH; enoyl-CoA hydratase / long-chain 3-hydroxyacyl-CoA dehydrogenase: HADHA.
4. 3-Oxopalmitoyl-CoA <=> Tetradecanoyl-CoA + Acetyl-CoA. Tetradecanoyl-CoA + Acetyl-CoA <=> CoA + 3-Oxopalmitoyl-CoA (R03991, EC 2.3.1.16). Catalysed by acetyl-CoA acyltransferase 2: ACAA2 (119141526); acetyl-CoA acyltransferase: HADHB (119149519); acetyl-CoA acyltransferase 1: ACAA1 (119146659).
5. Tetradecanoyl-CoA <=> trans-Tetradec-2-enoyl-CoA. Tetradecanoyl-CoA + FAD <=> trans-Tetradec-2-enoyl-CoA + FADH2 (R03990, EC 1.3.3.6). Catalysed by acyl-CoA oxidase: ACOX3, ACOX1.
6. trans-Tetradec-2-enoyl-CoA <=> (S)-3-Hydroxytetradecanoyl-CoA. (S)-3-Hydroxytetradecanoyl-CoA <=> trans-Tetradec-2-enoyl-CoA + H2O (R04740, EC 4.2.1.17). Catalysed by enoyl-CoA hydratase: ECHS1; enoyl-CoA hydratase / 3-hydroxyacyl-CoA dehydrogenase / 3,2-trans-enoyl-CoA isomerase: EHHADH; enoyl-CoA hydratase / long-chain 3-hydroxyacyl-CoA dehydrogenase: HADHA.
7. (S)-3-Hydroxytetradecanoyl-CoA <=> 3-Oxotetradecanoyl-CoA. (S)-3-Hydroxytetradecanoyl-CoA + NAD+ <=> 3-Oxotetradecanoyl-CoA + NADH (R04739, EC 1.1.1.211, 1.1.1.35). Catalysed by 3-hydroxyacyl-CoA dehydrogenase: HADH; enoyl-CoA hydratase / 3-hydroxyacyl-CoA dehydrogenase / 3,2-trans-enoyl-CoA isomerase: EHHADH; enoyl-CoA hydratase / long-chain 3-hydroxyacyl-CoA dehydrogenase: HADHA.
8. 3-Oxotetradecanoyl-CoA <=> Lauroyl-CoA + Acetyl-CoA. Lauroyl-CoA + Acetyl-CoA <=> CoA + 3-Oxotetradecanoyl-CoA (R03858, EC 2.3.1.16). Catalysed by acetyl-CoA acyltransferase 2: ACAA2; acetyl-CoA acyltransferase: HADHB; acetyl-CoA acyltransferase 1: ACAA1.
9. Lauroyl-CoA <=> 2-trans-Dodecenoyl-CoA. Lauroyl-CoA + FAD <=> 2-trans-Dodecenoyl-CoA + FADH2 (R03857, EC 1.3.3.6). Catalysed by acyl-CoA oxidase: ACOX3, ACOX1.
10. 2-trans-Dodecenoyl-CoA <=> (S)-3-Hydroxydodecanoyl-CoA. (S)-3-Hydroxydodecanoyl-CoA <=> 2-trans-Dodecenoyl-CoA + H2O (R04170, EC 4.2.1.17). Catalysed by enoyl-CoA hydratase: ECHS1; enoyl-CoA hydratase / 3-hydroxyacyl-CoA dehydrogenase / 3,2-trans-enoyl-CoA isomerase: EHHADH; enoyl-CoA hydratase / long-chain 3-hydroxyacyl-CoA dehydrogenase: HADHA.
11. (S)-3-Hydroxydodecanoyl-CoA <=> 3-Oxododecanoyl-CoA. (S)-3-Hydroxydodecanoyl-CoA + NAD+ <=> 3-Oxododecanoyl-CoA + NADH + H+ (R04741, EC 1.1.1.211, 1.1.1.35). Catalysed by 3-hydroxyacyl-CoA dehydrogenase: HADH; enoyl-CoA hydratase / 3-hydroxyacyl-CoA dehydrogenase / 3,2-trans-enoyl-CoA isomerase: EHHADH; enoyl-CoA hydratase / long-chain 3-hydroxyacyl-CoA dehydrogenase: HADHA.
12. 3-Oxododecanoyl-CoA <=> Decanoyl-CoA + Acetyl-CoA. Decanoyl-CoA + Acetyl-CoA <=> CoA + 3-Oxododecanoyl-CoA (R04742, EC 2.3.1.16). Catalysed by acetyl-CoA acyltransferase 2: ACAA2; acetyl-CoA acyltransferase: HADHB; acetyl-CoA acyltransferase 1: ACAA1.
13. Decanoyl-CoA <=> trans-Dec-2-enoyl-CoA. Decanoyl-CoA + FAD <=> trans-Dec-2-enoyl-CoA + FADH2 (R04754, EC 1.3.3.6). Catalysed by acyl-CoA oxidase: ACOX3, ACOX1.
14. trans-Dec-2-enoyl-CoA <=> (S)-Hydroxydecanoyl-CoA. (S)-Hydroxydecanoyl-CoA <=> trans-Dec-2-enoyl-CoA + H2O (R04744, EC 4.2.1.17). Catalysed by enoyl-CoA hydratase: ECHS1; enoyl-CoA hydratase / 3-hydroxyacyl-CoA dehydrogenase / 3,2-trans-enoyl-CoA isomerase: EHHADH; enoyl-CoA hydratase / long-chain 3-hydroxyacyl-CoA dehydrogenase: HADHA.
15. (S)-Hydroxydecanoyl-CoA <=> 3-Oxodecanoyl-CoA. (S)-Hydroxydecanoyl-CoA + NAD+ <=> 3-Oxodecanoyl-CoA + NADH + H+ (R04743, EC 1.1.1.211, 1.1.1.35). Catalysed by 3-hydroxyacyl-CoA dehydrogenase: HADH; enoyl-CoA hydratase / 3-hydroxyacyl-CoA dehydrogenase / 3,2-trans-enoyl-CoA isomerase: EHHADH; enoyl-CoA hydratase / long-chain 3-hydroxyacyl-CoA dehydrogenase: HADHA.
16. 3-Oxodecanoyl-CoA <=> Octanoyl-CoA + Acetyl-CoA. Octanoyl-CoA + Acetyl-CoA <=> CoA + 3-Oxodecanoyl-CoA (R03778, EC 2.3.1.16). Catalysed by acetyl-CoA acyltransferase 2: ACAA2; acetyl-CoA acyltransferase: HADHB; acetyl-CoA acyltransferase 1: ACAA1.
17. Octanoyl-CoA <=> trans-Oct-2-enoyl-CoA. Octanoyl-CoA + FAD <=> trans-Oct-2-enoyl-CoA + FADH2 (R03777, EC 1.3.3.6). Catalysed by acyl-CoA oxidase: ACOX3, ACOX1.
18. trans-Oct-2-enoyl-CoA <=> (S)-3-Hydroxyoctanoyl-CoA. (S)-3-Hydroxyoctanoyl-CoA <=> trans-Oct-2-enoyl-CoA + H2O (R04746, EC 4.2.1.17). Catalysed by enoyl-CoA hydratase: ECHS1; enoyl-CoA hydratase / 3-hydroxyacyl-CoA dehydrogenase / 3,2-trans-enoyl-CoA isomerase: EHHADH; enoyl-CoA hydratase / long-chain 3-hydroxyacyl-CoA dehydrogenase: HADHA.
19. (S)-3-Hydroxyoctanoyl-CoA <=> 3-Oxooctanoyl-CoA. (S)-3-Hydroxyoctanoyl-CoA + NAD+ <=> 3-Oxooctanoyl-CoA + NADH + H+ (R04745, EC 1.1.1.211, 1.1.1.35). Catalysed by 3-hydroxyacyl-CoA dehydrogenase: HADH; enoyl-CoA hydratase / 3-hydroxyacyl-CoA dehydrogenase / 3,2-trans-enoyl-CoA isomerase: EHHADH; enoyl-CoA hydratase / long-chain 3-hydroxyacyl-CoA dehydrogenase: HADHA.
20. 3-Oxooctanoyl-CoA <=> Hexanoyl-CoA + Acetyl-CoA. Hexanoyl-CoA + Acetyl-CoA <=> CoA + 3-Oxooctanoyl-CoA (R04747, EC 2.3.1.16). Catalysed by acetyl-CoA acyltransferase 2: ACAA2; acetyl-CoA acyltransferase: HADHB; acetyl-CoA acyltransferase 1: ACAA1.
21. Hexanoyl-CoA <=> trans-Hex-2-enoyl-CoA. Hexanoyl-CoA + FAD <=> trans-Hex-2-enoyl-CoA + FADH2 (R04751, EC 1.3.3.6, 1.3.8.1, 1.3.8.5). Catalysed by acyl-CoA oxidase: ACOX3, ACOX1; butyryl-CoA dehydrogenase: ACADS (119155975); short-chain 2-methylacyl-CoA dehydrogenase: ACADSB (119153303).
22. trans-Hex-2-enoyl-CoA <=> (S)-Hydroxyhexanoyl-CoA. (S)-Hydroxyhexanoyl-CoA <=> trans-Hex-2-enoyl-CoA + H2O (R04749, EC 4.2.1.17). Catalysed by enoyl-CoA hydratase: ECHS1; enoyl-CoA hydratase / 3-hydroxyacyl-CoA dehydrogenase / 3,2-trans-enoyl-CoA isomerase: EHHADH; enoyl-CoA hydratase / long-chain 3-hydroxyacyl-CoA dehydrogenase: HADHA.
23. (S)-Hydroxyhexanoyl-CoA <=> 3-Oxohexanoyl-CoA. (S)-Hydroxyhexanoyl-CoA + NAD+ <=> 3-Oxohexanoyl-CoA + NADH + H+ (R04748, EC 1.1.1.211, 1.1.1.35). Catalysed by 3-hydroxyacyl-CoA dehydrogenase: HADH; enoyl-CoA hydratase / 3-hydroxyacyl-CoA dehydrogenase / 3,2-trans-enoyl-CoA isomerase: EHHADH; enoyl-CoA hydratase / long-chain 3-hydroxyacyl-CoA dehydrogenase: HADHA.
24. 3-Oxohexanoyl-CoA <=> Butanoyl-CoA + Acetyl-CoA. Acetyl-CoA + Butanoyl-CoA <=> CoA + 3-Oxohexanoyl-CoA (R01177, EC 2.3.1.16). Catalysed by acetyl-CoA acyltransferase 2: ACAA2; acetyl-CoA acyltransferase: HADHB; acetyl-CoA acyltransferase 1: ACAA1.
25. Butanoyl-CoA <=> Crotonoyl-CoA. Butanoyl-CoA + FAD <=> FADH2 + Crotonoyl-CoA (R01175, EC 1.3.3.6, 1.3.8.1). Catalysed by acyl-CoA oxidase: ACOX3, ACOX1; butyryl-CoA dehydrogenase: ACADS; short-chain 2-methylacyl-CoA dehydrogenase: ACADSB.
26. Crotonoyl-CoA <=> (S)-3-Hydroxybutanoyl-CoA. (S)-3-Hydroxybutanoyl-CoA <=> Crotonoyl-CoA + H2O (R03026, EC 4.2.1.17). Catalysed by enoyl-CoA hydratase: ECHS1; enoyl-CoA hydratase / 3-hydroxyacyl-CoA dehydrogenase / 3,2-trans-enoyl-CoA isomerase: EHHADH; enoyl-CoA hydratase / long-chain 3-hydroxyacyl-CoA dehydrogenase: HADHA.
27. (S)-3-Hydroxybutanoyl-CoA <=> Acetoacetyl-CoA. (S)-3-Hydroxybutanoyl-CoA + NAD+ <=> Acetoacetyl-CoA + NADH + H+ (R01975, EC 1.1.1.35). Catalysed by 3-hydroxyacyl-CoA dehydrogenase: HADH; enoyl-CoA hydratase / 3-hydroxyacyl-CoA dehydrogenase / 3,2-trans-enoyl-CoA isomerase: EHHADH.
28. Acetoacetyl-CoA <=> Acetyl-CoA. 2 Acetyl-CoA <=> CoA + Acetoacetyl-CoA (R00238, EC 2.3.1.16). Catalysed by acetyl-CoA acyltransferase 2: ACAA2; acetyl-CoA acyltransferase: HADHB; acetyl-CoA acyltransferase 1: ACAA1.

## Fatty acid elongation in mitochondria (module M00085, complete in this genome)
1. Acyl-CoA + Acetyl-CoA => 3-Oxoacyl-CoA. Acyl-CoA + Acetyl-CoA <=> CoA + 3-Oxoacyl-CoA (R00391, EC 2.3.1.16). Catalysed by acetyl-CoA acyltransferase 2: ACAA2; acetyl-CoA acyltransferase: HADHB.
2. 3-Oxoacyl-CoA => (3S)-3-Hydroxyacyl-CoA. (3S)-3-Hydroxyacyl-CoA + NAD+ <=> 3-Oxoacyl-CoA + NADH + H+ (R01778, EC 1.1.1.211, 1.1.1.35). Catalysed by 3-hydroxyacyl-CoA dehydrogenase: HADH; enoyl-CoA hydratase / long-chain 3-hydroxyacyl-CoA dehydrogenase: HADHA.
3. (3S)-3-Hydroxyacyl-CoA => trans-2,3-Dehydroacyl-CoA. (3S)-3-Hydroxyacyl-CoA <=> trans-2,3-Dehydroacyl-CoA + H2O (R02685, EC 4.2.1.17). Catalysed by enoyl-CoA hydratase: ECHS1; enoyl-CoA hydratase / long-chain 3-hydroxyacyl-CoA dehydrogenase: HADHA.
4. trans-2,3-Dehydroacyl-CoA => Acyl-CoA. Acyl-CoA + NADP+ <=> trans-2,3-Dehydroacyl-CoA + NADPH + H+ (R07162, EC 1.3.1.38). Catalysed by mitochondrial enoyl-[acyl-carrier protein] reductase / trans-2-enoyl-CoA reductase: MECR.
5. From the substrate of step 1: Butanoyl-CoA + Acetyl-CoA <=> 3-Oxohexanoyl-CoA. Reaction R01177 (ACAA2, HADHB, ACAA1), as in step 24 of module M00087.
6. 3-Oxohexanoyl-CoA <=> (S)-Hydroxyhexanoyl-CoA. Reaction R04748 (HADH, EHHADH, HADHA), as in step 23 of module M00087.
7. (S)-Hydroxyhexanoyl-CoA <=> trans-Hex-2-enoyl-CoA. Reaction R04749 (ECHS1, EHHADH, HADHA), as in step 22 of module M00087.
8. trans-Hex-2-enoyl-CoA <=> Hexanoyl-CoA. trans-Hex-2-enoyl-CoA + NADPH + H+ <=> Hexanoyl-CoA + NADP+ (R06985, EC 1.3.1.38). Catalysed by mitochondrial enoyl-[acyl-carrier protein] reductase / trans-2-enoyl-CoA reductase: MECR.
9. Hexanoyl-CoA + Acetyl-CoA <=> 3-Oxooctanoyl-CoA. Reaction R04747 (ACAA2, HADHB, ACAA1), as in step 20 of module M00087.
10. 3-Oxooctanoyl-CoA <=> (S)-3-Hydroxyoctanoyl-CoA. Reaction R04745 (HADH, EHHADH, HADHA), as in step 19 of module M00087.
11. (S)-3-Hydroxyoctanoyl-CoA <=> trans-Oct-2-enoyl-CoA. Reaction R04746 (ECHS1, EHHADH, HADHA), as in step 18 of module M00087.
12. trans-Oct-2-enoyl-CoA <=> Octanoyl-CoA. Octanoyl-CoA + NADP+ <=> trans-Oct-2-enoyl-CoA + NADPH + H+ (R03776, EC 1.3.1.38). Catalysed by mitochondrial enoyl-[acyl-carrier protein] reductase / trans-2-enoyl-CoA reductase: MECR.
13. Octanoyl-CoA + Acetyl-CoA <=> 3-Oxodecanoyl-CoA. Reaction R03778 (ACAA2, HADHB, ACAA1), as in step 16 of module M00087.
14. 3-Oxodecanoyl-CoA <=> (S)-Hydroxydecanoyl-CoA. Reaction R04743 (HADH, EHHADH, HADHA), as in step 15 of module M00087.
15. (S)-Hydroxydecanoyl-CoA <=> trans-Dec-2-enoyl-CoA. Reaction R04744 (ECHS1, EHHADH, HADHA), as in step 14 of module M00087.
16. trans-Dec-2-enoyl-CoA <=> Decanoyl-CoA. Decanoyl-CoA + NADP+ <=> trans-Dec-2-enoyl-CoA + NADPH + H+ (R04753, EC 1.3.1.38). Catalysed by mitochondrial enoyl-[acyl-carrier protein] reductase / trans-2-enoyl-CoA reductase: MECR.
17. Decanoyl-CoA + Acetyl-CoA <=> 3-Oxododecanoyl-CoA. Reaction R04742 (ACAA2, HADHB, ACAA1), as in step 12 of module M00087.
18. 3-Oxododecanoyl-CoA <=> (S)-3-Hydroxydodecanoyl-CoA. Reaction R04741 (HADH, EHHADH, HADHA), as in step 11 of module M00087.
19. (S)-3-Hydroxydodecanoyl-CoA <=> 2-trans-Dodecenoyl-CoA. Reaction R04170 (ECHS1, EHHADH, HADHA), as in step 10 of module M00087.
20. 2-trans-Dodecenoyl-CoA <=> Lauroyl-CoA. Lauroyl-CoA + NADP+ <=> 2-trans-Dodecenoyl-CoA + NADPH + H+ (R03856, EC 1.3.1.38). Catalysed by mitochondrial enoyl-[acyl-carrier protein] reductase / trans-2-enoyl-CoA reductase: MECR.
21. Lauroyl-CoA + Acetyl-CoA <=> 3-Oxotetradecanoyl-CoA. Reaction R03858 (ACAA2, HADHB, ACAA1), as in step 8 of module M00087.
22. 3-Oxotetradecanoyl-CoA <=> (S)-3-Hydroxytetradecanoyl-CoA. Reaction R04739 (HADH, EHHADH, HADHA), as in step 7 of module M00087.
23. (S)-3-Hydroxytetradecanoyl-CoA <=> trans-Tetradec-2-enoyl-CoA. Reaction R04740 (ECHS1, EHHADH, HADHA), as in step 6 of module M00087.
24. trans-Tetradec-2-enoyl-CoA <=> Tetradecanoyl-CoA. Tetradecanoyl-CoA + NADP+ <=> trans-Tetradec-2-enoyl-CoA + NADPH + H+ (R03989, EC 1.3.1.38). Catalysed by mitochondrial enoyl-[acyl-carrier protein] reductase / trans-2-enoyl-CoA reductase: MECR.
25. Tetradecanoyl-CoA + Acetyl-CoA <=> 3-Oxopalmitoyl-CoA. Reaction R03991 (ACAA2, HADHB, ACAA1), as in step 4 of module M00087.
26. 3-Oxopalmitoyl-CoA <=> (S)-3-Hydroxyhexadecanoyl-CoA. Reaction R04737 (HADH, EHHADH, HADHA), as in step 3 of module M00087.
27. (S)-3-Hydroxyhexadecanoyl-CoA <=> trans-Hexadec-2-enoyl-CoA. Reaction R04738 (ECHS1, EHHADH, HADHA), as in step 2 of module M00087.
28. trans-Hexadec-2-enoyl-CoA <=> Palmitoyl-CoA. Palmitoyl-CoA + NADP+ <=> trans-Hexadec-2-enoyl-CoA + NADPH + H+ (R01278, EC 1.3.1.38). Catalysed by mitochondrial enoyl-[acyl-carrier protein] reductase / trans-2-enoyl-CoA reductase: MECR.

## Lysine degradation, lysine => saccharopine => acetoacetyl-CoA (module M00032, complete in this genome)
1. L-Lysine <=> N6-(L-1,3-Dicarboxypropyl)-L-lysine. N6-(L-1,3-Dicarboxypropyl)-L-lysine + NADP+ + H2O <=> L-Lysine + 2-Oxoglutarate + NADPH + H+ (R00716, EC 1.5.1.8). Catalysed by alpha-aminoadipic semialdehyde synthase: AASS (119149426).
2. N6-(L-1,3-Dicarboxypropyl)-L-lysine <=> L-2-Aminoadipate 6-semialdehyde. N6-(L-1,3-Dicarboxypropyl)-L-lysine + NAD+ + H2O <=> L-Glutamate + L-2-Aminoadipate 6-semialdehyde + NADH + H+ (R02313, EC 1.5.1.9). Catalysed by alpha-aminoadipic semialdehyde synthase: AASS.
3. L-2-Aminoadipate 6-semialdehyde <=> L-2-Aminoadipate. L-2-Aminoadipate 6-semialdehyde + NAD+ + H2O <=> L-2-Aminoadipate + NADH + H+ (R03102, EC 1.2.1.31). Catalysed by aldehyde dehydrogenase family 7 member A1: ALDH7A1 (119141244). Alternatively: L-2-Aminoadipate 6-semialdehyde + NADP+ + H2O <=> L-2-Aminoadipate + NADPH + H+ (R03103, EC 1.2.1.31). Catalysed by aldehyde dehydrogenase family 7 member A1: ALDH7A1.
4. L-2-Aminoadipate <=> 2-Oxoadipate. L-2-Aminoadipate + 2-Oxoglutarate <=> 2-Oxoadipate + L-Glutamate (R01939, EC 2.6.1.39). Catalysed by kynurenine/2-aminoadipate aminotransferase: AADAT (119148947).
5. 2-Oxoadipate + Enzyme N6-(lipoyl)lysine => [Dihydrolipoyllysine-residue succinyltransferase] S-glutaryldihydrolipoyllysine. 2-Oxoadipate + Enzyme N6-(lipoyl)lysine <=> [Dihydrolipoyllysine-residue succinyltransferase] S-glutaryldihydrolipoyllysine + CO2 (R01940, EC 1.2.4.-). Catalysed by 2-oxoadipate dehydrogenase E1 component: DHTKD1 (119148215). Alternatively: 2-Oxoadipate + Thiamin diphosphate <=> 4-Carboxy-1-hydroxybutyryl-ThPP + CO2 (R13166, EC 1.2.4.-). Catalysed by 2-oxoadipate dehydrogenase E1 component: DHTKD1. Then: 4-Carboxy-1-hydroxybutyryl-ThPP + Enzyme N6-(lipoyl)lysine <=> [Dihydrolipoyllysine-residue succinyltransferase] S-glutaryldihydrolipoyllysine + Thiamin diphosphate (R13167, EC 1.2.4.-). Catalysed by 2-oxoadipate dehydrogenase E1 component: DHTKD1.
6. [Dihydrolipoyllysine-residue succinyltransferase] S-glutaryldihydrolipoyllysine => Glutaryl-CoA. Glutaryl-CoA + Enzyme N6-(dihydrolipoyl)lysine <=> CoA + [Dihydrolipoyllysine-residue succinyltransferase] S-glutaryldihydrolipoyllysine (R02571, EC 2.3.1.61). Catalysed by 2-oxoglutarate dehydrogenase E2 component (dihydrolipoamide succinyltransferase): DLST (119151078).
- Alternative to steps 5-6: 2-Oxoadipate <=> Glutaryl-CoA. 2-Oxoadipate + CoA + NAD+ <=> Glutaryl-CoA + CO2 + NADH + H+ (R01933, EC 1.2.1.-). Catalysed by dihydrolipoyl dehydrogenase: DLD (119149375); 2-oxoglutarate dehydrogenase E2 component (dihydrolipoamide succinyltransferase): DLST; 2-oxoadipate dehydrogenase E1 component: DHTKD1.
7. New starting compound: Enzyme N6-(dihydrolipoyl)lysine <=> Enzyme N6-(lipoyl)lysine. Enzyme N6-(dihydrolipoyl)lysine + NAD+ <=> Enzyme N6-(lipoyl)lysine + NADH + H+ (R07618, EC 1.8.1.4). Catalysed by dihydrolipoyl dehydrogenase: DLD.
8. From the product of step 6: Glutaryl-CoA <=> Crotonoyl-CoA. Glutaryl-CoA + Electron-transferring flavoprotein <=> Crotonoyl-CoA + Reduced electron-transferring flavoprotein + CO2 (R02488, EC 1.3.8.6). Catalysed by glutaryl-CoA dehydrogenase: GCDH (119156756).
9. Crotonoyl-CoA <=> (S)-3-Hydroxybutanoyl-CoA. Reaction R03026 (ECHS1, EHHADH, HADHA), as in step 26 of module M00087.
10. (S)-3-Hydroxybutanoyl-CoA <=> Acetoacetyl-CoA. Reaction R01975 (HADH, EHHADH), as in step 27 of module M00087.

## Heparan sulfate degradation (module M00078, complete in this genome)
1. Heparan sulfate <=> (GlcA)2 (GlcN)1 (GlcNAc)1 (LIdoA)1 (S)4. Heparan sulfate + H2O <=> Heparan sulfate + G13034 (R07811, EC 3.2.1.166, 3.2.1.-). Catalysed by heparanase: HPSE (119151764); heparanase 2: HPSE2 (119153364).
2. (GlcA)2 (GlcN)1 (GlcNAc)1 (LIdoA)1 (S)4 <=> (GlcA)2 (GlcN)1 (GlcNAc)1 (LIdoA)1 (S)3. G13034 + H2O <=> G13035 + Sulfate (R07812, EC 3.1.6.13). Catalysed by iduronate 2-sulfatase: IDS (119157397).
3. (GlcA)2 (GlcN)1 (GlcNAc)1 (LIdoA)1 (S)3 <=> (GlcA)2 (GlcN)1 (GlcNAc)1 (S)3. G13035 + H2O <=> G13036 + L-Iduronic acid (R07813, EC 3.2.1.76). Catalysed by L-iduronidase: IDUA (119141069).
4. (GlcA)2 (GlcN)1 (GlcNAc)1 (S)3 <=> (GlcA)2 (GlcN)1 (GlcNAc)1 (S)2. G13036 + H2O <=> G13037 + Sulfate (R07814, EC 3.10.1.1). Catalysed by N-sulfoglucosamine sulfohydrolase: SGSH (119155272).
5. (GlcA)2 (GlcN)1 (GlcNAc)1 (S)2 <=> (GlcA)2 (GlcNAc)2 (S)2. Acetyl-CoA + G13037 <=> CoA + G13038 (R07815, EC 2.3.1.78). Catalysed by heparan-alpha-glucosaminide N-acetyltransferase: HGSNAT (119145162).
6. (GlcA)2 (GlcNAc)2 (S)2 <=> (GlcA)2 (GlcNAc)1 (S)2. G13038 + H2O <=> G13039 + N-Acetyl-D-glucosamine (R07816, EC 3.2.1.50). Catalysed by alpha-N-acetylglucosaminidase: NAGLU (119158938).
7. (GlcA)2 (GlcNAc)1 (S)2 <=> (GlcA)2 (GlcNAc)1 (S)1. Reaction R07817.
8. (GlcA)2 (GlcNAc)1 (S)1 <=> (GlcA)1 (GlcNAc)1 (S)1. G13040 + H2O <=> G09660 + D-Glucuronate (R07818, EC 3.2.1.31). Catalysed by beta-glucuronidase: GUSB (119142159).
9. (GlcA)1 (GlcNAc)1 (S)1 <=> (GlcA)1 (GlcNAc)1. G09660 + H2O <=> G02632 + Sulfate (R07819, EC 3.1.6.14). Catalysed by N-acetylglucosamine-6-sulfatase: GNS (119148165).

## Citrate cycle, first carbon oxidation, oxaloacetate => 2-oxoglutarate (module M00010, complete in this genome)
1. Oxaloacetate + Acetyl-CoA <=> Citrate. Reaction R00351.
2. Citrate <=> Isocitrate. Citrate <=> cis-Aconitate + H2O (R01325, EC 4.2.1.3). Catalysed by aconitate hydratase: ACO1 (119141908), ACO2 (119149075). Then: Isocitrate <=> cis-Aconitate + H2O (R01900, EC 4.2.1.3). Catalysed by aconitate hydratase: ACO1, ACO2. Alternatively: Citrate <=> Isocitrate (R01324, EC 4.2.1.3). Catalysed by aconitate hydratase: ACO1, ACO2.
3. Isocitrate <=> 2-Oxoglutarate. Isocitrate + NADP+ <=> Oxalosuccinate + NADPH + H+ (R01899, EC 1.1.1.42). Catalysed by isocitrate dehydrogenase: IDH2 (119151212), IDH1 (119152637). Then: Oxalosuccinate <=> 2-Oxoglutarate + CO2 (R00268, EC 1.1.1.42). Catalysed by isocitrate dehydrogenase: IDH2, IDH1. Alternatively: Isocitrate + NADP+ <=> 2-Oxoglutarate + CO2 + NADPH + H+ (R00267, EC 1.1.1.42). Catalysed by isocitrate dehydrogenase: IDH2, IDH1. Alternatively: Isocitrate + NAD+ <=> 2-Oxoglutarate + CO2 + NADH + H+ (R00709, EC 1.1.1.41). Catalysed by isocitrate dehydrogenase (NAD+): IDH3B (119148522), IDH3A (119151101).

## N-glycan biosynthesis, complex type (module M00075, complete in this genome)
1. (GlcNAc)3 (Man)5 (Asn)1 <=> (GlcNAc)3 (Man)3 (Asn)1. G00013 + 2 H2O <=> G00014 + 2 alpha-D-Mannose (R05984, EC 3.2.1.114). Catalysed by alpha-mannosidase II: MAN2A1 (119141049), MAN2A2 (119151603).
2. (GlcNAc)3 (Man)3 (Asn)1 <=> (GlcNAc)4 (Man)3 (Asn)1. UDP-N-acetyl-D-glucosamine + G00014 <=> UDP + G00015 (R05985, EC 2.4.1.143). Catalysed by alpha-1,6-mannosyl-glycoprotein beta-1,2-N-acetylglucosaminyltransferase: MGAT2 (119150767).
3. (GlcNAc)4 (Man)3 (Asn)1 <=> (GlcNAc)5 (Man)3 (Asn)1. UDP-N-acetyl-D-glucosamine + G00015 <=> UDP + G00019 (R05986, EC 2.4.1.144). Catalysed by beta-1,4-mannosyl-glycoprotein beta-1,4-N-acetylglucosaminyltransferase: MGAT3 (119148474).
4. From the product of step 2: (GlcNAc)4 (Man)3 (Asn)1 <=> (GlcNAc)5 (Man)3 (Asn)1. UDP-N-acetyl-D-glucosamine + G00015 <=> UDP + G00020 (R05987, EC 2.4.1.145). Catalysed by alpha-1,3-mannosylglycoprotein beta-1,4-N-acetylglucosaminyltransferase A/B: MGAT4A (119142740), MGAT4D (119152259), MGAT4B (119152358).
5. (GlcNAc)5 (Man)3 (Asn)1 <=> (GlcNAc)6 (Man)3 (Asn)1. Reaction R05991.
6. (GlcNAc)6 (Man)3 (Asn)1 <=> (GlcNAc)7 (Man)3 (Asn)1. UDP-N-acetyl-D-glucosamine + G00021 <=> UDP + G00022 (R05992, EC 2.4.1.201). Catalysed by alpha-1,3-mannosylglycoprotein beta-1,4-N-acetylglucosaminyltransferase C: MGAT4C (119149254), 119158398.
7. From the product of step 2: (GlcNAc)4 (Man)3 (Asn)1 <=> Core fucose. GDP-L-fucose + G00015 <=> GDP + Core fucose (R05988, EC 2.4.1.68). Catalysed by glycoprotein 6-alpha-L-fucosyltransferase: FUT8 (119151612).
8. Core fucose <=> (Gal)2 (GlcNAc)4 (LFuc)1 (Man)3 (Asn)1. 2 UDP-D-galactose + Core fucose <=> 2 UDP + G00017 (R05989, EC 2.4.1.38). Catalysed by beta-1,4-galactosyltransferase 1: B4GALT1 (119141387); beta-1,4-galactosyltransferase 2: B4GALT2 (119155403); beta-1,4-galactosyltransferase 3: 119148193, B4GALT3 (119159221).
9. (Gal)2 (GlcNAc)4 (LFuc)1 (Man)3 (Asn)1 <=> DS 3. Reaction R05990.

## Leucine degradation, leucine => acetoacetate + acetyl-CoA (module M00036, complete in this genome)
1. L-Leucine <=> 4-Methyl-2-oxopentanoate. Reaction R01090.
2. 4-Methyl-2-oxopentanoate + Enzyme N6-(lipoyl)lysine => [Dihydrolipoyllysine-residue (2-methylpropanoyl)transferase] S-(3-methylbutanoyl)dihydrolipoyllysine. 4-Methyl-2-oxopentanoate + Thiamin diphosphate <=> 3-Methyl-1-hydroxybutyl-ThPP + CO2 (R07601, EC 1.2.4.4). Catalysed by 2-oxoisovalerate dehydrogenase E1 component subunit alpha: BCKDHA (119142034). Then: 3-Methyl-1-hydroxybutyl-ThPP + Enzyme N6-(lipoyl)lysine <=> [Dihydrolipoyllysine-residue (2-methylpropanoyl)transferase] S-(3-methylbutanoyl)dihydrolipoyllysine + Thiamin diphosphate (R07602, EC 1.2.4.4). Catalysed by 2-oxoisovalerate dehydrogenase E1 component subunit alpha: BCKDHA.
3. [Dihydrolipoyllysine-residue (2-methylpropanoyl)transferase] S-(3-methylbutanoyl)dihydrolipoyllysine <=> 3-Methylbutanoyl-CoA + Enzyme N6-(dihydrolipoyl)lysine. 3-Methylbutanoyl-CoA + Enzyme N6-(dihydrolipoyl)lysine <=> CoA + [Dihydrolipoyllysine-residue (2-methylpropanoyl)transferase] S-(3-methylbutanoyl)dihydrolipoyllysine (R04097, EC 2.3.1.168). Catalysed by 2-oxoisovalerate dehydrogenase E2 component (dihydrolipoyl transacylase): DBT (119155723).
4. Enzyme N6-(dihydrolipoyl)lysine <=> Enzyme N6-(lipoyl)lysine. Reaction R07618 (DLD), as in step 7 of module M00032.
5. From the product of step 3: 3-Methylbutanoyl-CoA <=> 3-Methylcrotonyl-CoA. Reaction R04095.
6. 3-Methylcrotonyl-CoA <=> 3-Methylglutaconyl-CoA. Reaction R04138.
7. 3-Methylglutaconyl-CoA <=> (S)-3-Hydroxy-3-methylglutaryl-CoA. (S)-3-Hydroxy-3-methylglutaryl-CoA <=> 3-Methylglutaconyl-CoA + H2O (R02085, EC 4.2.1.18). Catalysed by methylglutaconyl-CoA hydratase: AUH (119141261).
8. (S)-3-Hydroxy-3-methylglutaryl-CoA <=> Acetoacetate. (S)-3-Hydroxy-3-methylglutaryl-CoA <=> Acetyl-CoA + Acetoacetate (R01360, EC 4.1.3.4). Catalysed by hydroxymethylglutaryl-CoA lyase: HMGCL (119144597), HMGCLL1 (119150187).
